# Ether lipid metabolism - Xanthomonas sp. CFBP 8443
KEGG pathway xaf00565
Organism: Xanthomonas sp. CFBP 8443 (Prokaryotes > Bacteria > other Gammaproteobacteria > Xanthomonas)
The steps and any description are KEGG's general ones. This genome's genes are matched to them by orthology.
Only part of this genome's gene assignments is listed here.
Class: Metabolism > Lipid metabolism

## Reactions
O-1-Alk-1-enyl-2-acyl-sn-glycero-3-phosphoethanolamine => 1-Alkenyl-2-acylglycerol. O-1-Alk-1-enyl-2-acyl-sn-glycero-3-phosphoethanolamine + H2O <=> 1-Alkenyl-2-acylglycerol + Ethanolamine phosphate (R07381, EC 3.1.4.3). Catalysed by phospholipase C: NUG20_15930.
